A KEGG organism pathway
Organism: Corynebacterium vitaeruminis (Prokaryotes > Bacteria > Actinomycetota > Corynebacterium)
Derived from the reference map by orthology, which does not show that the pathway is active here.

Reaction sequence 1
1. D-Fructose 6-phosphate => D-Glucosamine 6-phosphate. L-Glutamine + D-Fructose 6-phosphate <=> L-Glutamate + D-Glucosamine 6-phosphate (R00768, EC 2.6.1.16). Catalysed by glutamine---fructose-6-phosphate transaminase (isomerizing): B843_09425.
2. D-Glucosamine 6-phosphate => alpha-D-Glucosamine 1-phosphate. alpha-D-Glucosamine 1-phosphate <=> D-Glucosamine 6-phosphate (R02060, EC 5.4.2.10). Catalysed by phosphoglucosamine mutase: glmM (B843_02535).
3. alpha-D-Glucosamine 1-phosphate => N-Acetyl-alpha-D-glucosamine 1-phosphate. Acetyl-CoA + alpha-D-Glucosamine 1-phosphate <=> CoA + N-Acetyl-alpha-D-glucosamine 1-phosphate (R05332, EC 2.3.1.157). Catalysed by bifunctional UDP-N-acetylglucosamine pyrophosphorylase / glucosamine-1-phosphate N-acetyltransferase: glmU (B843_04895).
4. N-Acetyl-alpha-D-glucosamine 1-phosphate => UDP-N-acetyl-alpha-D-glucosamine. UTP + N-Acetyl-alpha-D-glucosamine 1-phosphate <=> Diphosphate + UDP-N-acetyl-alpha-D-glucosamine (R00416, EC 2.7.7.23). Catalysed by bifunctional UDP-N-acetylglucosamine pyrophosphorylase / glucosamine-1-phosphate N-acetyltransferase: glmU.
5. UDP-N-acetyl-alpha-D-glucosamine => UDP-N-acetyl-3-(1-carboxyvinyl)-D-glucosamine. Phosphoenolpyruvate + UDP-N-acetyl-alpha-D-glucosamine <=> UDP-N-acetyl-3-(1-carboxyvinyl)-D-glucosamine + Orthophosphate (R00660, EC 2.5.1.7). Catalysed by UDP-N-acetylglucosamine 1-carboxyvinyltransferase: B843_10690.
6. UDP-N-acetyl-3-(1-carboxyvinyl)-D-glucosamine => UDP-N-acetylmuramate. UDP-N-acetylmuramate + NAD+ <=> UDP-N-acetyl-3-(1-carboxyvinyl)-D-glucosamine + NADH + H+ (R03191, EC 1.3.1.98). Catalysed by UDP-N-acetylmuramate dehydrogenase: murB (B843_01795). Alternatively: UDP-N-acetylmuramate + NADP+ <=> UDP-N-acetyl-3-(1-carboxyvinyl)-D-glucosamine + NADPH + H+ (R03192, EC 1.3.1.98). Catalysed by UDP-N-acetylmuramate dehydrogenase: murB.

Reaction sequence 2
1. alpha-D-Glucose => alpha-D-Glucose 6-phosphate. ATP + alpha-D-Glucose <=> ADP + alpha-D-Glucose 6-phosphate (R01786, EC 2.7.1.2). Catalysed by glucokinase: B843_09075. Alternatively: Polyphosphate + alpha-D-Glucose <=> Polyphosphate + alpha-D-Glucose 6-phosphate (R02189, EC 2.7.1.63). Catalysed by polyphosphate glucokinase: B843_07905.
2. alpha-D-Glucose 6-phosphate => D-Glucose 1-phosphate. D-Glucose 1-phosphate <=> alpha-D-Glucose 6-phosphate (R00959, EC 5.4.2.2). Catalysed by phosphoglucomutase: B843_10660.
3. D-Glucose 1-phosphate => UDP-glucose. UTP + D-Glucose 1-phosphate <=> Diphosphate + UDP-glucose (R00289, EC 2.7.7.9). Catalysed by UTP--glucose-1-phosphate uridylyltransferase: B843_04595.

Reaction sequence 3
1. D-Glucose 1-phosphate => dTDP-glucose. dTTP + D-Glucose 1-phosphate <=> Diphosphate + dTDP-glucose (R02328, EC 2.7.7.24). Catalysed by glucose-1-phosphate thymidylyltransferase: B843_01690.
2. dTDP-glucose => dTDP-4-oxo-6-deoxy-D-glucose. dTDP-glucose <=> dTDP-4-oxo-6-deoxy-D-glucose + H2O (R06513, EC 4.2.1.46). Catalysed by dTDP-glucose 4,6-dehydratase: B843_01700.
3. dTDP-4-oxo-6-deoxy-D-glucose <=> dTDP-4-dehydro-beta-L-rhamnose (R06514, EC 5.1.3.13). Catalysed by dTDP-4-dehydrorhamnose 3,5-epimerase/reductase: B843_01695.
4. dTDP-4-dehydro-beta-L-rhamnose => dTDP-L-rhamnose. dTDP-L-rhamnose + NADP+ <=> dTDP-4-dehydro-beta-L-rhamnose + NADPH + H+ (R02777, EC 1.1.1.133). Catalysed by dTDP-4-dehydrorhamnose 3,5-epimerase/reductase: B843_01695.

Reaction sequence 4
1. D-Fructose 6-phosphate <=> D-Mannose 6-phosphate. D-Mannose 6-phosphate <=> D-Fructose 6-phosphate (R00772, EC 5.3.1.8). Catalysed by mannose-6-phosphate isomerase: B843_03055.
2. D-Mannose 6-phosphate <=> D-Mannose 1-phosphate (R01818, EC 5.4.2.8). Catalysed by phosphomannomutase: B843_02870, manB (B843_03045), B843_09700.
3. D-Mannose 1-phosphate => GDP-mannose. GTP + D-Mannose 1-phosphate <=> Diphosphate + GDP-mannose (R00885, EC 2.7.7.13). Catalysed by mannose-1-phosphate guanylyltransferase: B843_03020.

Reaction sequence 5
1. alpha-D-Galactose => alpha-D-Galactose 1-phosphate. ATP + alpha-D-Galactose <=> ADP + alpha-D-Galactose 1-phosphate (R01092, EC 2.7.1.6). Catalysed by galactokinase: B843_05590, B843_09310.
2. alpha-D-Galactose 1-phosphate => UDP-alpha-D-galactose. UDP-glucose + alpha-D-Galactose 1-phosphate <=> D-Glucose 1-phosphate + UDP-alpha-D-galactose (R00955, EC 2.7.7.12). Catalysed by UDPglucose--hexose-1-phosphate uridylyltransferase: B843_05585.

Reaction sequence 6
1. UDP-glucose <=> UDP-alpha-D-galactose (R00291, EC 5.1.3.2). Catalysed by UDP-glucose 4-epimerase: B843_07950, B843_09520.
2. UDP-alpha-D-galactose <=> UDP-alpha-D-galactofuranose (R00505, EC 5.4.99.9). Catalysed by UDP-galactopyranose mutase: B843_12175.

Further reactions
UDP-glucose => UDP-glucuronate. UDP-glucose + H2O + 2 NAD+ <=> UDP-glucuronate + 2 NADH + 2 H+ (R00286, EC 1.1.1.22). Catalysed by UDPglucose 6-dehydrogenase: B843_11900.
D-Glucose 1-phosphate => ADP-glucose. ATP + D-Glucose 1-phosphate <=> Diphosphate + ADP-glucose (R00948, EC 2.7.7.27). Catalysed by glucose-1-phosphate adenylyltransferase: glgC (B843_05370).
alpha-D-Glucose 6-phosphate <=> D-Fructose 6-phosphate (R13199, EC 5.3.1.9). Catalysed by glucose-6-phosphate isomerase: pgi (B843_04405).
UDP-L-arabinose <=> UDP-L-arabinofuranose (R09009, EC 5.4.99.9). Catalysed by UDP-galactopyranose mutase: B843_12175.
D-Fructose => D-Fructose 6-phosphate. ATP + D-Fructose <=> ADP + D-Fructose 6-phosphate (R00760, EC 2.7.1.4). Catalysed by fructokinase: B843_11160.

Name of this pathway: Biosynthesis of nucleotide sugars - Corynebacterium vitaeruminis
KEGG pathway cvt01250
Class: Pathway map

Modules complete in this genome
UDP-Glc biosynthesis, Glc => UDP-Glc (M00549)
UDP-Gal biosynthesis, Gal => UDP-Gal (M00554)
dTDP-L-Rha biosynthesis, Glc-1P => dTDP-L-Rha (M00793)
UDP-GlcNAc biosynthesis, prokaryotes, Fru-6P => UDP-GlcNAc (M00909)
UDP-MurNAc biosynthesis, Fru-6P => UDP-MurNAc (M00995)
UDP-Galf biosynthesis, UDP-Glc => UDP-Galf (M01004)
GDP-Man biosynthesis, Fru-6P => GDP-Man (M01000)
